One subsystem of bin_022 (David-Lee86/min-com-choc), a genome-scale metabolic model of an organism or community that the file does not name: 4 reactions and 7 genes.

reaction | equation | compartment | EC | gene rule | PMID
Biotin holoenzyme synthetase | a [biotin carboxyl-carrier protein]-L-lysine + biotin + ATP -> diphosphate + AMP + a [biotin carboxyl-carrier protein]-N6-biotinyl-L-lysine + H+ | cytosol | - | (bin_022_contig111_157312_157557_-) or (bin_022_contig111_157621_158046_-) | -
RXN-7101 | 2 a [biotin carboxyl-carrier protein]-N6-biotinyl-L-lysine -> a [biotin carboxyl-carrier-protein dimer]-N6-biotinyl-L-lysine | cytosol | - | - | -
biotin carboxylase | a [biotin carboxyl-carrier-protein dimer]-N6-biotinyl-L-lysine + hydrogencarbonate + ATP -> phosphate + a [carboxyl-carrier protein dimer]-N6-carboxybiotinyl-L-lysine + ADP + H+ | cytosol | - | (bin_022_contig46_31573_32931_-) or (bin_022_contig20_71171_71677_+) or (bin_022_contig20_71674_72525_+) | -
RXN0-5055 | acetyl-CoA + a [carboxyl-carrier protein dimer]-N6-carboxybiotinyl-L-lysine -> malonyl-CoA + a [biotin carboxyl-carrier-protein dimer]-N6-biotinyl-L-lysine | cytosol | - | (bin_022_contig86_6066_7040_+) or (bin_022_contig34_11590_12459_+) | -

Genes: bin_022_contig86_6066_7040_+, bin_022_contig34_11590_12459_+, bin_022_contig111_157312_157557_-, bin_022_contig111_157621_158046_-, bin_022_contig46_31573_32931_-, bin_022_contig20_71171_71677_+, bin_022_contig20_71674_72525_+

Subsystem: biotin-carboxyl carrier protein assembly